2702.332 (emmamglass/bacterialvaginosis_interactions): Riboflavin metabolism
Organism: Gardnerella vaginalis
4 reactions and 3 genes.
The model file names no subsystems; reactions are grouped by the subsystem or pathway that their identifiers have in BiGG, VMH, KEGG or MetaCyc, so a group may be only a fragment of its pathway.
The model names genes by KEGG entries, such as lbw:C3V36_08805. These are probably homologs, not this organism's own genes.

1. 5-amino-6-(5-phosphoribitylamino)uracil phosphatase, EC 3.1.3.-, 3.1.3.104
   5-Amino-6--5-phosphoribitylaminouracil + H2O -> 4--1-D-Ribitylamino-5-aminouracil + Phosphate  (cytosol)
   Genes: lbw:C3V36_08805

2. ATP:riboflavin 5'-phosphotransferase, EC 2.7.1.26
   Riboflavin + ATP <-> ADP + FMN  (cytosol)
   Genes: gva:HMPREF0424_0288 or sbr:SY1_23010

3. ATP:FMN adenylyltransferase, EC 2.7.7.2
   ATP + FMN -> FAD + PPi  (cytosol)
   Genes: gva:HMPREF0424_0288 or sbr:SY1_23010

4. FAD nucleotidohydrolase, EC 3.6.1.18, 3.6.1.9
   FAD + H2O -> FMN + AMP + 2 H+  (cytosol)